Pyruvate metabolism in Arcobacter butzleri RM4018
Subsystem of AGORA 1.03 Arcobacter butzleri RM4018, a genome-scale metabolic model of Arcobacter butzleri RM4018. It holds 11 reactions and 12 genes.

1. aldehyde dehydrogenase (aminoacetaldehyde, nad[c])
   Aminoacetaldehyde + Water + Nicotinamide adenine dinucleotide ⇌ Glycine + 2 proton + Nicotinamide adenine dinucleotide - reduced  (cytosol)
   Genes: g.1095.peg.1136

2. Acetyl-CoA:carbon-dioxide ligase (ADP-forming)
   Acetyl-CoA + Carboxybiotin-carboxyl-carrier protein → Holocarboxylase (biotin covalent bound to Lys residue of apoC) + Malonyl-CoA  (cytosol)
   Genes: g.1095.peg.1431 and g.1095.peg.1006

3. acetate kinase, EC 2.7.2.1, 2.7.2.15
   acetate + ATP ⇌ Acetyl phosphate + ADP  (cytosol)
   Genes: g.1095.peg.1726 or g.1095.peg.1779 or g.1095.peg.1191

4. phosphotransacetylase, EC 2.3.1.8
   Acetyl-CoA + hydrogenphosphate ⇌ Acetyl phosphate + Coenzyme A  (cytosol)
   Genes: g.1095.peg.1317

5. alcohol dehydrogenase (glycerol), EC 1.1.1.21, 1.1.1.72
   D-Glyceraldehyde + proton + Nicotinamide adenine dinucleotide - reduced ⇌ Glycerol + Nicotinamide adenine dinucleotide  (cytosol)
   Genes: g.1095.peg.2068

6. alcohol dehydrogenase (butanol), EC 1.1.1, 1.1.1.-
   butanol + Nicotinamide adenine dinucleotide ⇌ Butanal + proton + Nicotinamide adenine dinucleotide - reduced  (cytosol)
   Genes: g.1095.peg.2052 and unknown gene

7. Hydroxyacylglutathione Hydrolase, EC 3.1.2.6
   Water + (R)-S-lactoylglutathionate(1-) → Reduced glutathione + proton + (R)-lactate  (cytosol)
   Genes: g.1095.peg.200

8. L-Lactate dehydrogenase (ubiquinone), EC 1.1.2.3
   (S)-lactate + Ubiquinone-8 → pyruvate + Ubiquinol-8  (cytosol)
   Genes: g.1095.peg.1364

9. L-Lactate dehydrogenase, reversible
   2 Ferricytochrome c + (S)-lactate ⇌ 2 Ferrocytochrome C + 2 proton + pyruvate  (cytosol)
   Genes: g.1095.peg.1364

10. L-Lactate dehydrogenase (menaquinone), EC 1.1.2.3
   (S)-lactate + Menaquinone 8 → Menaquinol 8 + pyruvate  (cytosol)
   Genes: g.1095.peg.1364

11. Malic Enzyme (NADP), EC 1.1.1.40
   (S)-malate(2-) + Nicotinamide adenine dinucleotide phosphate → carbon dioxide + Nicotinamide adenine dinucleotide phosphate - reduced + pyruvate  (cytosol)
   Genes: g.1095.peg.274